# Sulfur cycle - Pedobacter roseus
KEGG pathway proe01320
Organism: Pedobacter roseus (Prokaryotes > Bacteria > Bacteroidota > Pedobacter)
Genes are placed on KEGG's reference pathway by orthology. The organism may not use every step.
Class: Pathway map

Sulfur is one of the six most common chemical elements CHNOPS that constitute living organisms. This map shows a biogeochemical cycle of sulfur compounds and how different microorganisms are responsible for chemical transformations under different environments including atmospheric, hydrospheric and lithospheric environments. Details of chemical reactions and responsible enzymes are shown in map00920 for Sulfur metabolism. Here chemical transformations are represented by KEGG modules, including sulfur reduction from elemental sulfur to hydrogen sulfide by sulfur-reducing bacteria and archaea, sulfide oxidation from hydrogen sulfide to elemental sulfur by sulfur-oxidizing phototrophs, sulfur oxidataion from thiosulfate to sulfate by sulfur-oxidizing chemotrophs, dissimilatory sulfate reduction by sulfate-reducing bacteria and archaea, and assimilatory sulfate reduction by both prokaryotes and eukaryotes excluding animals.

Assimilatory sulfate reduction, sulfate => H2S (module M00176, complete in this genome):
1. Sulfate => Adenylyl sulfate. ATP + Sulfate <=> Diphosphate + Adenylyl sulfate (R00529, EC 2.7.7.4). Catalysed by sulfate adenylyltransferase subunit 1: H9L23_05055; sulfate adenylyltransferase subunit 2: cysD (H9L23_05050).
2. Adenylyl sulfate => 3'-Phosphoadenylyl sulfate. ATP + Adenylyl sulfate <=> ADP + 3'-Phosphoadenylyl sulfate (R00509, EC 2.7.1.25). Catalysed by adenylylsulfate kinase: cysC (H9L23_07765), cysC (H9L23_18385).
3. 3'-Phosphoadenylyl sulfate => Sulfite. Thioredoxin + 3'-Phosphoadenylyl sulfate <=> Thioredoxin disulfide + Sulfite + Adenosine 3',5'-bisphosphate (R02021, EC 1.8.4.8). Catalysed by phosphoadenosine phosphosulfate reductase: H9L23_05045.
4. Sulfite => Hydrogen sulfide. Hydrogen sulfide + 6 Oxidized ferredoxin + 3 H2O <=> Sulfite + 6 Reduced ferredoxin + 6 H+ (R00859, EC 1.8.7.1). Catalysed by sulfite reductase (ferredoxin): H9L23_05030.

Further reactions:
Thiosulfate => Tetrathionate. 2 Thiosulfate + 2 Ferricytochrome c <=> Tetrathionate + 2 Ferrocytochrome c (R00029, EC 1.8.2.2). Catalysed by thiosulfate dehydrogenase: H9L23_00580, H9L23_00670.
Thiosulfate => Sulfate. Thiosulfate + 5 H2O + 8 Ferricytochrome c <=> 2 Sulfate + 8 Ferrocytochrome c + 10 H+ (R10151). Catalysed by S-disulfanyl-L-cysteine oxidoreductase SoxD: H9L23_25335.
Hydrogen sulfide => L-Cysteine. O-Acetyl-L-serine + Hydrogen sulfide <=> L-Cysteine + Acetate (R00897, EC 2.5.1.47). Catalysed by cysteine synthase: H9L23_14515.

Other genes on the map:
H9L23_23470: DoxX family protein [K16937; EC 1.8.5.2]

Modules complete in this genome:
Cysteine biosynthesis, serine => cysteine (M00021)
Assimilatory sulfate reduction, sulfate => H2S (M00176)
